Pathway: Carbon metabolism - Methanococcus maripaludis C7
KEGG pathway mmz01200
Organism: Methanococcus maripaludis C7 (Prokaryotes > Archaea > Methanobacteriota > Methanococcus)
Genes are placed on KEGG's reference pathway by orthology. The organism may not use every step.
Class: Pathway map

Carbon metabolism is the most basic aspect of life. This map presents an overall view of central carbon metabolism, where the number of carbons is shown for each compound denoted by a circle, excluding a cofactor (CoA, CoM, THF, or THMPT) that is replaced by an asterisk. The map contains carbon utilization pathways of glycolysis (map00010), pentose phosphate pathway (map00030), and citrate cycle (map00020), and six known carbon fixation pathways (map00710 and map00720) as well as some pathways of methane metabolism (map00680). The six carbon fixation pathways are: (1) reductive pentose phosphate cycle (Calvin cycle) in plants and cyanobacteria that perform oxygenic photosynthesis, (2) reductive citrate cycle in photosynthetic green sulfur bacteria and some chemolithoautotrophs, (3) 3-hydroxypropionate bi-cycle in photosynthetic green nonsulfur bacteria, two variants of 4-hydroxybutyrate pathways in Crenarchaeota called (4) hydroxypropionate-hydroxybutyrate cycle and (5) dicarboxylate-hydroxybutyrate cycle, and (6) reductive acetyl-CoA pathway in methanogenic bacteria.

Glycolysis (Embden-Meyerhof pathway), glucose => pyruvate (module M00001, complete in this genome):
(1) alpha-D-Glucose => alpha-D-Glucose 6-phosphate. alpha-D-Glucose + ADP <=> alpha-D-Glucose 6-phosphate + AMP (R09085, EC 2.7.1.147). Catalysed by ADP-dependent phosphofructokinase/glucokinase: MmarC7_0541.
(2) alpha-D-Glucose 6-phosphate <=> D-Fructose 6-phosphate (R13199, EC 5.3.1.9). Catalysed by glucose-6-phosphate isomerase: MmarC7_0540.
(3) D-Fructose 6-phosphate => D-Fructose 1,6-bisphosphate. ADP + D-Fructose 6-phosphate <=> AMP + D-Fructose 1,6-bisphosphate (R05805, EC 2.7.1.146). Catalysed by ADP-dependent phosphofructokinase/glucokinase: MmarC7_0541.
(4) D-Fructose 1,6-bisphosphate <=> Glycerone phosphate + D-Glyceraldehyde 3-phosphate (R01068, EC 4.1.2.13). Catalysed by fructose 1,6-bisphosphate aldolase/phosphatase: MmarC7_1319; fructose-bisphosphate aldolase / 6-deoxy-5-ketofructose 1-phosphate synthase: MmarC7_1296; fructose-bisphosphate aldolase / 2-amino-3,7-dideoxy-D-threo-hept-6-ulosonate synthase: MmarC7_1710.
(5) Glycerone phosphate <=> D-Glyceraldehyde 3-phosphate. D-Glyceraldehyde 3-phosphate <=> Glycerone phosphate (R01015, EC 5.3.1.1). Catalysed by triosephosphate isomerase (TIM): MmarC7_1711.
(6) D-Glyceraldehyde 3-phosphate <=> 3-Phospho-D-glyceroyl phosphate. D-Glyceraldehyde 3-phosphate + Orthophosphate + NAD+ <=> 3-Phospho-D-glyceroyl phosphate + NADH + H+ (R01061, EC 1.2.1.59). Catalysed by glyceraldehyde-3-phosphate dehydrogenase (NAD(P)+) (phosphorylating): MmarC7_1327. Alternatively: D-Glyceraldehyde 3-phosphate + Orthophosphate + NADP+ <=> 3-Phospho-D-glyceroyl phosphate + NADPH + H+ (R01063, EC 1.2.1.59). Catalysed by glyceraldehyde-3-phosphate dehydrogenase (NAD(P)+) (phosphorylating): MmarC7_1327.
(7) 3-Phospho-D-glyceroyl phosphate <=> 3-Phospho-D-glycerate. ATP + 3-Phospho-D-glycerate <=> ADP + 3-Phospho-D-glyceroyl phosphate (R01512, EC 2.7.2.3). Catalysed by phosphoglycerate kinase: MmarC7_0780.
  Alternative to steps 6-7: D-Glyceraldehyde 3-phosphate => 3-Phospho-D-glycerate. D-Glyceraldehyde 3-phosphate + H2O + 2 Oxidized ferredoxin <=> 3-Phospho-D-glycerate + 2 H+ + 2 Reduced ferredoxin (R07159, EC 1.2.7.6). Catalysed by glyceraldehyde-3-phosphate dehydrogenase (ferredoxin): MmarC7_0192.
(8) 3-Phospho-D-glycerate <=> 2-Phospho-D-glycerate. 2-Phospho-D-glycerate <=> 3-Phospho-D-glycerate (R01518, EC 5.4.2.12). Catalysed by 2,3-bisphosphoglycerate-independent phosphoglycerate mutase: MmarC7_0684, MmarC7_1111, MmarC7_1620.
(9) 2-Phospho-D-glycerate <=> Phosphoenolpyruvate. 2-Phospho-D-glycerate <=> Phosphoenolpyruvate + H2O (R00658, EC 4.2.1.11). Catalysed by enolase 1/2/3: MmarC7_1394.
(10) Phosphoenolpyruvate => Pyruvate. ATP + Pyruvate <=> ADP + Phosphoenolpyruvate (R00200, EC 2.7.1.40). Catalysed by pyruvate kinase: MmarC7_0853.

Methanogenesis, CO2 => methane (module M00567, complete in this genome):
(1) CO2 <=> Formylmethanofuran. Formylmethanofuran + 2 Oxidized ferredoxin + H2O <=> Methanofuran + 2 Reduced ferredoxin + CO2 + 2 H+ (R03015, EC 1.2.7.12). Catalysed by formylmethanofuran dehydrogenase subunit A: MmarC7_0494, MmarC7_1530; formylmethanofuran dehydrogenase subunit B: MmarC7_0966, MmarC7_1532; formylmethanofuran dehydrogenase subunit C: MmarC7_0495, MmarC7_1531; formylmethanofuran dehydrogenase subunit D: MmarC7_0493; 4Fe-4S ferredoxin: MmarC7_0490; 4Fe-4S ferredoxin: MmarC7_0491; 4Fe-4S ferredoxin: MmarC7_0492; formylmethanofuran dehydrogenase subunit E: MmarC7_0210, MmarC7_1529.
(2) Formylmethanofuran => 5-Formyl-5,6,7,8-tetrahydromethanopterin. Formylmethanofuran + 5,6,7,8-Tetrahydromethanopterin <=> Methanofuran + 5-Formyl-5,6,7,8-tetrahydromethanopterin (R03390, EC 2.3.1.101). Catalysed by formylmethanofuran--tetrahydromethanopterin N-formyltransferase: MmarC7_0857.
(3) 5-Formyl-5,6,7,8-tetrahydromethanopterin <=> 5,10-Methenyltetrahydromethanopterin. 5,10-Methenyltetrahydromethanopterin + H2O <=> 5-Formyl-5,6,7,8-tetrahydromethanopterin + H+ (R03464, EC 3.5.4.27). Catalysed by methenyltetrahydromethanopterin cyclohydrolase: MmarC7_0438.
(4) 5,10-Methenyltetrahydromethanopterin => 5,10-Methylenetetrahydromethanopterin. 5,10-Methylenetetrahydromethanopterin + Coenzyme F420 + H+ <=> 5,10-Methenyltetrahydromethanopterin + Reduced coenzyme F420 (R04456, EC 1.5.98.1). Catalysed by methylenetetrahydromethanopterin dehydrogenase: MmarC7_1368. Alternatively: 5,10-Methenyltetrahydromethanopterin + Hydrogen <=> 5,10-Methylenetetrahydromethanopterin + H+ (R04455, EC 1.12.98.2). Catalysed by 5,10-methenyltetrahydromethanopterin hydrogenase: MmarC7_1126.
(5) 5,10-Methylenetetrahydromethanopterin => 5-Methyl-5,6,7,8-tetrahydromethanopterin. 5,10-Methylenetetrahydromethanopterin + Reduced coenzyme F420 <=> 5-Methyl-5,6,7,8-tetrahydromethanopterin + Coenzyme F420 (R04464, EC 1.5.98.2). Catalysed by 5,10-methylenetetrahydromethanopterin reductase: MmarC7_1055.
(6) 5-Methyl-5,6,7,8-tetrahydromethanopterin + Coenzyme M => 2-(Methylthio)ethanesulfonate. 5-Methyl-5,6,7,8-tetrahydromethanopterin + Coenzyme M + 2 Sodium cation(side 1) <=> 5,6,7,8-Tetrahydromethanopterin + 2-(Methylthio)ethanesulfonate + 2 Sodium cation(side 2) (R04347, EC 7.2.1.4). Catalysed by tetrahydromethanopterin S-methyltransferase subunit A: MmarC7_0811, MmarC7_0812; tetrahydromethanopterin S-methyltransferase subunit B: MmarC7_0810; tetrahydromethanopterin S-methyltransferase subunit C: MmarC7_0809; tetrahydromethanopterin S-methyltransferase subunit D: MmarC7_0808; tetrahydromethanopterin S-methyltransferase subunit E: MmarC7_0807; tetrahydromethanopterin S-methyltransferase subunit G: MmarC7_0813; tetrahydromethanopterin S-methyltransferase subunit H: MmarC7_0814.
(7) 2-(Methylthio)ethanesulfonate + Coenzyme B => Methane + Coenzyme M 7-mercaptoheptanoylthreonine-phosphate heterodisulfide. Coenzyme B + 2-(Methylthio)ethanesulfonate <=> Coenzyme M 7-mercaptoheptanoylthreonine-phosphate heterodisulfide + Methane (R04541, EC 2.8.4.1). Catalysed by methyl-coenzyme M reductase alpha subunit: MmarC7_0806; methyl-coenzyme M reductase beta subunit: MmarC7_0802; methyl-coenzyme M reductase gamma subunit: MmarC7_0805.
(8) Coenzyme M 7-mercaptoheptanoylthreonine-phosphate heterodisulfide => Coenzyme B + Coenzyme M. Coenzyme B + Coenzyme M + 2 Oxidized ferredoxin <=> Coenzyme M 7-mercaptoheptanoylthreonine-phosphate heterodisulfide + 2 Reduced ferredoxin + 2 H+ (R11931, EC 1.8.7.3). Catalysed by heterodisulfide reductase subunit A2: MmarC7_0972; heterodisulfide reductase subunit B2: MmarC7_0307, MmarC7_0403; heterodisulfide reductase subunit C2: MmarC7_0308, MmarC7_0402. Alternatively: Coenzyme B + Coenzyme M + 2 Coenzyme F420 + 2 Reduced ferredoxin + 2 H+ <=> Coenzyme M 7-mercaptoheptanoylthreonine-phosphate heterodisulfide + 2 Reduced coenzyme F420 + 2 Oxidized ferredoxin (R11928, EC 1.8.98.4). Catalysed by heterodisulfide reductase subunit A2: MmarC7_0972; heterodisulfide reductase subunit B2: MmarC7_0307, MmarC7_0403; heterodisulfide reductase subunit C2: MmarC7_0308, MmarC7_0402. Alternatively: Coenzyme B + Coenzyme M + 2 Reduced ferredoxin + 2 H+ <=> Coenzyme M 7-mercaptoheptanoylthreonine-phosphate heterodisulfide + 2 Oxidized ferredoxin + 2 Hydrogen (R11943, EC 1.8.98.5). Catalysed by heterodisulfide reductase subunit A2: MmarC7_0972; heterodisulfide reductase subunit B2: MmarC7_0307, MmarC7_0403; heterodisulfide reductase subunit C2: MmarC7_0308, MmarC7_0402; F420-non-reducing hydrogenase large subunit: MmarC7_0969; F420-non-reducing hydrogenase iron-sulfur subunit: MmarC7_0971; F420-non-reducing hydrogenase small subunit: MmarC7_0970. Alternatively: Coenzyme B + Coenzyme M + 2 Reduced ferredoxin + 2 CO2 + 2 H+ <=> Coenzyme M 7-mercaptoheptanoylthreonine-phosphate heterodisulfide + 2 Oxidized ferredoxin + 2 Formate (R11944, EC 1.8.98.6). Catalysed by formate dehydrogenase (coenzyme F420) beta subunit: MmarC7_0542, MmarC7_1138; heterodisulfide reductase subunit A2: MmarC7_0972; heterodisulfide reductase subunit B2: MmarC7_0307, MmarC7_0403; heterodisulfide reductase subunit C2: MmarC7_0308, MmarC7_0402; F420-non-reducing hydrogenase iron-sulfur subunit: MmarC7_0971; formate dehydrogenase (coenzyme F420) alpha subunit: MmarC7_0543, MmarC7_1137.

Methanogenesis, acetate => methane (module M00357, complete in this genome):
(1) Acetate <=> Acetyl phosphate. Reaction R00315. No gene is listed for this step.
(2) Acetyl phosphate <=> Acetyl-CoA. Reaction R00230. No gene is listed for this step.
  Alternative to steps 1-2: Acetate => Acetyl-CoA. ATP + Acetate + CoA <=> AMP + Diphosphate + Acetyl-CoA (R00235, EC 6.2.1.1). Catalysed by acetyl-CoA synthetase: MmarC7_0520, MmarC7_1148.
(3) Acetyl-CoA => 5-Methyl-5,6,7,8-tetrahydromethanopterin. Acetyl-CoA + 5,6,7,8-Tetrahydromethanopterin <=> CoA + 5-Methyl-5,6,7,8-tetrahydromethanopterin + CO (R09096). Catalysed by acetyl-CoA decarbonylase/synthase, CODH/ACS complex subunit beta: MmarC7_0225; acetyl-CoA decarbonylase/synthase, CODH/ACS complex subunit delta: MmarC7_0223; acetyl-CoA decarbonylase/synthase, CODH/ACS complex subunit gamma: MmarC7_0222.
(4) 5-Methyl-5,6,7,8-tetrahydromethanopterin + Coenzyme M => 2-(Methylthio)ethanesulfonate. Reaction R04347 (MmarC7_0811, MmarC7_0812, MmarC7_0810, MmarC7_0809, MmarC7_0808, MmarC7_0807, MmarC7_0813, MmarC7_0814), as in step 6 of module M00567.
(5) 2-(Methylthio)ethanesulfonate + Coenzyme B => Methane + Coenzyme M 7-mercaptoheptanoylthreonine-phosphate heterodisulfide. Reaction R04541 (MmarC7_0806, MmarC7_0802, MmarC7_0805), as in step 7 of module M00567.
(6) Coenzyme M 7-mercaptoheptanoylthreonine-phosphate heterodisulfide => Coenzyme B + Coenzyme M. Reaction R11931 (MmarC7_0972, MmarC7_0307, MmarC7_0403, MmarC7_0308, MmarC7_0402), as in step 8 of module M00567. Alternatively: Reaction R11928 (MmarC7_0972, MmarC7_0307, MmarC7_0403, MmarC7_0308, MmarC7_0402), as in step 8 of module M00567. Alternatively: Reaction R11943 (MmarC7_0972, MmarC7_0307, MmarC7_0403, MmarC7_0308, MmarC7_0402, MmarC7_0969, MmarC7_0971, MmarC7_0970), as in step 8 of module M00567. Alternatively: Reaction R11944 (MmarC7_0542, MmarC7_1138, MmarC7_0972, MmarC7_0307, MmarC7_0403, MmarC7_0308, MmarC7_0402, MmarC7_0971, MmarC7_0543, MmarC7_1137), as in step 8 of module M00567.

Incomplete reductive citrate cycle, acetyl-CoA => oxoglutarate (module M00620, complete in this genome):
(1) Acetyl-CoA <=> Pyruvate. 2 Reduced ferredoxin + Acetyl-CoA + CO2 + 2 H+ <=> 2 Oxidized ferredoxin + Pyruvate + CoA (R01196, EC 1.2.7.1, 1.2.7.11). Catalysed by pyruvate ferredoxin oxidoreductase alpha subunit: MmarC7_0749; pyruvate ferredoxin oxidoreductase beta subunit: MmarC7_0748; pyruvate ferredoxin oxidoreductase delta subunit: MmarC7_0750; pyruvate ferredoxin oxidoreductase gamma subunit: MmarC7_0751; 2-oxoglutarate/2-oxoacid ferredoxin oxidoreductase subunit alpha: MmarC7_1000, MmarC7_1308; 2-oxoglutarate/2-oxoacid ferredoxin oxidoreductase subunit beta: MmarC7_0561, MmarC7_1307.
(2) Pyruvate => Oxaloacetate. ATP + Pyruvate + HCO3- <=> ADP + Orthophosphate + Oxaloacetate (R00344, EC 6.4.1.1). Catalysed by pyruvate carboxylase subunit A: MmarC7_1342; pyruvate carboxylase subunit B: MmarC7_1341.
(3) Oxaloacetate <=> (S)-Malate. (S)-Malate + NAD+ <=> Oxaloacetate + NADH + H+ (R00342, EC 1.1.1.37). Catalysed by malate dehydrogenase: MmarC7_1669.
(4) (S)-Malate <=> Fumarate. (S)-Malate <=> Fumarate + H2O (R01082, EC 4.2.1.2). Catalysed by fumarate hydratase subunit alpha: MmarC7_1129; fumarate hydratase subunit beta: MmarC7_0796.
(5) Fumarate <=> Succinate. Fumarate + Coenzyme M + Coenzyme B <=> Succinate + Coenzyme M 7-mercaptoheptanoylthreonine-phosphate heterodisulfide (R10660, EC 1.3.4.1). Catalysed by fumarate reductase (CoM/CoB) subunit A: MmarC7_0522; fumarate reductase (CoM/CoB) subunit B: MmarC7_0320.
(6) Succinate <=> Succinyl-CoA. ATP + Succinate + CoA <=> ADP + Orthophosphate + Succinyl-CoA (R00405, EC 6.2.1.5). Catalysed by succinyl-CoA synthetase alpha subunit: MmarC7_0202; succinyl-CoA synthetase beta subunit: MmarC7_0357.
(7) Succinyl-CoA <=> 2-Oxoglutarate. 2 Reduced ferredoxin + Succinyl-CoA + CO2 + 2 H+ <=> 2 Oxidized ferredoxin + 2-Oxoglutarate + CoA (R01197, EC 1.2.7.11, 1.2.7.3). Catalysed by 2-oxoglutarate/2-oxoacid ferredoxin oxidoreductase subunit alpha: MmarC7_1000, MmarC7_1308; 2-oxoglutarate/2-oxoacid ferredoxin oxidoreductase subunit beta: MmarC7_0561, MmarC7_1307; 2-oxoglutarate ferredoxin oxidoreductase subunit delta: MmarC7_0962; 2-oxoglutarate ferredoxin oxidoreductase subunit gamma: MmarC7_0560.

Pentose phosphate pathway, non-oxidative phase, fructose-6P => ribose-5P (module M00007, complete in this genome):
(1) D-Fructose 6-phosphate + D-Glyceraldehyde 3-phosphate <=> D-Erythrose 4-phosphate + D-Xylulose 5-phosphate (R01067, EC 2.2.1.1). Catalysed by transketolase: MmarC7_0365, MmarC7_0367.
(2) D-Erythrose 4-phosphate + D-Fructose 6-phosphate <=> Sedoheptulose 7-phosphate + D-Glyceraldehyde 3-phosphate. Sedoheptulose 7-phosphate + D-Glyceraldehyde 3-phosphate <=> D-Erythrose 4-phosphate + D-Fructose 6-phosphate (R08575, EC 2.2.1.2). Catalysed by transaldolase: MmarC7_0553.
(3) Sedoheptulose 7-phosphate + D-Glyceraldehyde 3-phosphate <=> D-Ribose 5-phosphate + D-Xylulose 5-phosphate (R01641, EC 2.2.1.1). Catalysed by transketolase: MmarC7_0365, MmarC7_0367.
(4) D-Xylulose 5-phosphate <=> D-Ribulose 5-phosphate. D-Ribulose 5-phosphate <=> D-Xylulose 5-phosphate (R01529, EC 5.1.3.1). Catalysed by ribulose-phosphate 3-epimerase: MmarC7_0366.
(5) D-Ribulose 5-phosphate <=> D-Ribose 5-phosphate. D-Ribose 5-phosphate <=> D-Ribulose 5-phosphate (R01056, EC 5.3.1.6). Catalysed by ribose 5-phosphate isomerase A: MmarC7_0436.

Acetyl-CoA pathway, CO2 => acetyl-CoA (module M00422, complete in this genome):
(1) CO2 <=> CO. CO + H2O + 2 Oxidized ferredoxin <=> CO2 + 2 Reduced ferredoxin + 2 H+ (R07157, EC 1.2.7.4). Catalysed by anaerobic carbon-monoxide dehydrogenase, CODH/ACS complex subunit alpha: MmarC7_0227; anaerobic carbon-monoxide dehydrogenase, CODH/ACS complex subunit epsilon: MmarC7_0226; anaerobic carbon-monoxide dehydrogenase iron sulfur subunit: MmarC7_0746, MmarC7_0747.
(2) CO => Acetyl-CoA. Reaction R09096 (MmarC7_0225, MmarC7_0223, MmarC7_0222), as in step 3 of module M00357. Alternatively: Acetyl-CoA + Tetrahydrosarcinapterin <=> CoA + 5-Methyl-H4SPT + CO (R10219). Catalysed by acetyl-CoA decarbonylase/synthase, CODH/ACS complex subunit beta: MmarC7_0225; acetyl-CoA decarbonylase/synthase, CODH/ACS complex subunit delta: MmarC7_0223; acetyl-CoA decarbonylase/synthase, CODH/ACS complex subunit gamma: MmarC7_0222.

Pentose phosphate pathway, archaea, fructose-6P => ribose-5P (module M00580, complete in this genome):
(1) D-Fructose 6-phosphate <=> D-arabino-Hex-3-ulose 6-phosphate. D-arabino-Hex-3-ulose 6-phosphate <=> D-Fructose 6-phosphate (R05339, EC 5.3.1.27). Catalysed by 3-hexulose-6-phosphate synthase / 6-phospho-3-hexuloisomerase: MmarC7_0516.
(2) D-arabino-Hex-3-ulose 6-phosphate <=> D-Ribulose 5-phosphate. D-Ribulose 5-phosphate + Formaldehyde <=> D-arabino-Hex-3-ulose 6-phosphate (R05338, EC 4.1.2.43). Catalysed by 3-hexulose-6-phosphate synthase / 6-phospho-3-hexuloisomerase: MmarC7_0516.
(3) D-Ribulose 5-phosphate <=> D-Ribose 5-phosphate. Reaction R01056 (MmarC7_0436), as in step 5 of module M00007.

Serine biosynthesis, glycerate-3P => serine (module M00020, partly present):
(1) 3-Phospho-D-glycerate => 3-Phosphonooxypyruvate. 3-Phospho-D-glycerate + NAD+ <=> 3-Phosphonooxypyruvate + NADH + H+ (R01513, EC 1.1.1.95). Catalysed by D-3-phosphoglycerate dehydrogenase / 2-oxoglutarate reductase: MmarC7_0835.
(2) 3-Phosphonooxypyruvate => O-Phospho-L-serine. Reaction R04173. No gene is listed for this step.
(3) O-Phospho-L-serine => L-Serine. O-Phospho-L-serine + H2O <=> L-Serine + Orthophosphate (R00582, EC 3.1.3.3). Catalysed by phosphoserine phosphatase: MmarC7_1560.

Further reactions:
  Acetoacetyl-CoA <=> Acetyl-CoA. 2 Acetyl-CoA <=> CoA + Acetoacetyl-CoA (R00238, EC 2.3.1.9). Catalysed by acetyl-CoA C-acetyltransferase: MmarC7_0459.
  Pyruvate => Phosphoenolpyruvate. ATP + Pyruvate + H2O <=> AMP + Phosphoenolpyruvate + Orthophosphate (R00199, EC 2.7.9.2). Catalysed by pyruvate, water dikinase: MmarC7_0346.
  D-Fructose 1,6-bisphosphate => D-Fructose 6-phosphate. D-Fructose 1,6-bisphosphate + H2O <=> D-Fructose 6-phosphate + Orthophosphate (R00762, EC 3.1.3.11). Catalysed by fructose 1,6-bisphosphate aldolase/phosphatase: MmarC7_1319.
  Hydroxypyruvate => D-Glycerate. D-Glycerate + NAD+ <=> Hydroxypyruvate + NADH + H+ (R01388, EC 1.1.1.29). Catalysed by glycerate dehydrogenase: MmarC7_0118.
  Glycine => Ammonia. Glycine + Tetrahydrofolate + NAD+ <=> 5,10-Methylenetetrahydrofolate + Ammonia + CO2 + NADH + H+ (R01221, EC 1.4.1.27). Catalysed by dihydrolipoyl dehydrogenase: MmarC7_0577.
  5-Methyltetrahydrofolate + CO => Acetyl-CoA + Tetrahydrofolate. Tetrahydrofolate + Acetyl-CoA <=> 5-Methyltetrahydrofolate + CoA + CO (R10243, EC 2.1.1.258, 2.3.1.169). Catalysed by acetyl-CoA decarbonylase/synthase, CODH/ACS complex subunit delta: MmarC7_0223; acetyl-CoA decarbonylase/synthase, CODH/ACS complex subunit gamma: MmarC7_0222.
  Dimethylamine => 2-(Methylthio)ethanesulfonate. Dimethylamine + Coenzyme M <=> 2-(Methylthio)ethanesulfonate + Methylamine (R09999, EC 2.1.1.247, 2.1.1.249). Catalysed by dimethylamine corrinoid protein: MmarC7_0075.
  Dihydrolipoylprotein => Lipoylprotein. Dihydrolipoylprotein + NAD+ <=> Lipoylprotein + NADH + H+ (R03815, EC 1.8.1.4). Catalysed by dihydrolipoyl dehydrogenase: MmarC7_0577.
  D-Ribose 5-phosphate <=> 5-Phospho-alpha-D-ribose 1-diphosphate. ATP + D-Ribose 5-phosphate <=> AMP + 5-Phospho-alpha-D-ribose 1-diphosphate (R01049, EC 2.7.6.1). Catalysed by ribose-phosphate pyrophosphokinase: MmarC7_1408.
  Pyruvate => Acetyl-CoA. Pyruvate + CoA + NAD+ <=> Acetyl-CoA + CO2 + NADH + H+ (R00209, EC 1.2.1.104). Catalysed by dihydrolipoyl dehydrogenase: MmarC7_0577.
  2-Oxoglutarate => Succinyl-CoA. 2-Oxoglutarate + CoA + NAD+ <=> Succinyl-CoA + CO2 + NADH + H+ (R08549, EC 1.2.1.105). Catalysed by dihydrolipoyl dehydrogenase: MmarC7_0577.
  alpha-D-Glucose 6-phosphate <=> beta-D-Fructose 6-phosphate (R02740, EC 5.3.1.9). Catalysed by glucose-6-phosphate isomerase: MmarC7_0540.
  Formylmethanofuran => Formate. Formylmethanofuran + H2O <=> Formate + Methanofuran (R08060, EC 1.2.7.12). Catalysed by formylmethanofuran dehydrogenase subunit A: MmarC7_0494, MmarC7_1530; formylmethanofuran dehydrogenase subunit B: MmarC7_0966, MmarC7_1532; formylmethanofuran dehydrogenase subunit C: MmarC7_0495, MmarC7_1531; formylmethanofuran dehydrogenase subunit D: MmarC7_0493; 4Fe-4S ferredoxin: MmarC7_0490; 4Fe-4S ferredoxin: MmarC7_0491; 4Fe-4S ferredoxin: MmarC7_0492; formylmethanofuran dehydrogenase subunit E: MmarC7_0210, MmarC7_1529.
  Formate => CO2. Formate + Coenzyme F420 <=> CO2 + Reduced coenzyme F420 (R10797, EC 1.17.98.3). Catalysed by formate dehydrogenase (coenzyme F420) beta subunit: MmarC7_0542, MmarC7_1138; formate dehydrogenase (coenzyme F420) alpha subunit: MmarC7_0543, MmarC7_1137.
  Links Coenzyme M + 5-Methyl-H4SPT and 2-(Methylthio)ethanesulfonate + Tetrahydrosarcinapterin. 5-Methyl-H4SPT + Coenzyme M + 2 Sodium cation(side 1) <=> Tetrahydrosarcinapterin + 2-(Methylthio)ethanesulfonate + 2 Sodium cation(side 2) (R12291, EC 7.2.1.4). Catalysed by tetrahydromethanopterin S-methyltransferase subunit A: MmarC7_0811, MmarC7_0812; tetrahydromethanopterin S-methyltransferase subunit B: MmarC7_0810; tetrahydromethanopterin S-methyltransferase subunit C: MmarC7_0809; tetrahydromethanopterin S-methyltransferase subunit D: MmarC7_0808; tetrahydromethanopterin S-methyltransferase subunit E: MmarC7_0807; tetrahydromethanopterin S-methyltransferase subunit G: MmarC7_0813; tetrahydromethanopterin S-methyltransferase subunit H: MmarC7_0814.

Modules complete in this genome:
  Methanogenesis, acetate => methane (M00357)
  Glycolysis, core module involving three-carbon compounds (M00002)
  PRPP biosynthesis, ribose-5P => PRPP (M00005)
  Glycolysis (Embden-Meyerhof pathway), glucose => pyruvate (M00001)
  Pentose phosphate pathway, non-oxidative phase, fructose-6P => ribose-5P (M00007)
  Incomplete reductive citrate cycle, acetyl-CoA => oxoglutarate (M00620)
  Acetyl-CoA pathway, CO2 => acetyl-CoA (M00422)
  Methanogenesis, CO2 => methane (M00567)
  Pentose phosphate pathway, archaea, fructose-6P => ribose-5P (M00580)
  Pyruvate oxidation, pyruvate => acetyl-CoA (M00307)
